# Biosynthesis of cofactors - Acetobacterium wieringae
KEGG pathway awi01240
Organism: Acetobacterium wieringae (Prokaryotes > Bacteria > Clostridia > Acetobacterium)
The steps and any description are KEGG's general ones. This genome's genes are matched to them by orthology.
Only part of this genome's gene assignments is listed here.
Class: Pathway map

[Cobalamin biosynthesis, anaerobic, uroporphyrinogen III => sirohydrochlorin => cobyrinate a,c-diamide (module M00924, complete in this genome)]
1. Uroporphyrinogen III => Precorrin 2. 2 S-Adenosyl-L-methionine + Uroporphyrinogen III <=> 2 S-Adenosyl-L-homocysteine + Precorrin 2 (R03194, EC 2.1.1.107). Catalysed by uroporphyrinogen III methyltransferase / synthase: hemC (CHL1_000458).
2. Precorrin 2 => Sirohydrochlorin. Precorrin 2 + NAD+ <=> Sirohydrochlorin + NADH + H+ (R03947, EC 1.3.1.76). Catalysed by precorrin-2 dehydrogenase: CHL1_000457.
3. Sirohydrochlorin => Cobalt-sirohydrochlorin. Sirohydrochlorin + Cobalt ion <=> Cobalt-sirohydrochlorin + 2 H+ (R05807, EC 4.99.1.3). Catalysed by sirohydrochlorin cobaltochelatase: CHL1_000461.
4. Cobalt-sirohydrochlorin => Cobalt-factor III. Cobalt-sirohydrochlorin + S-Adenosyl-L-methionine <=> Cobalt-factor III + S-Adenosyl-L-homocysteine (R05808, EC 2.1.1.151). Catalysed by precorrin-2/cobalt-factor-2 C20-methyltransferase: cobI (CHL1_000436).
5. Cobalt-factor III => Cobalt-precorrin 4. S-Adenosyl-L-methionine + Cobalt-factor III + Reduced acceptor <=> S-Adenosyl-L-homocysteine + Cobalt-precorrin 4 + Acceptor (R11580, EC 2.1.1.272). Catalysed by precorrin-3B C17-methyltransferase / cobalt-factor III methyltransferase: cobJ (CHL1_000464).
6. Cobalt-precorrin 4 => Cobalt-precorrin 5A. Cobalt-precorrin 4 + S-Adenosyl-L-methionine <=> Cobalt-precorrin 5A + S-Adenosyl-L-homocysteine (R05810, EC 2.1.1.271). Catalysed by precorrin-4/cobalt-precorrin-4 C11-methyltransferase: cobM (CHL1_000462).
7. Cobalt-precorrin 5A => Cobalt-precorrin 5B. Cobalt-precorrin 5A + H2O <=> Cobalt-precorrin 5B + Acetaldehyde (R07772, EC 3.7.1.12). Catalysed by cobalt-precorrin 5A hydrolase: CHL1_000463.
8. Cobalt-precorrin 5B => Cobalt-precorrin 6. Cobalt-precorrin 5B + S-Adenosyl-L-methionine <=> Cobalt-precorrin 6 + S-Adenosyl-L-homocysteine (R07773, EC 2.1.1.195). Catalysed by cobalt-precorrin-5B (C1)-methyltransferase: cbiD (CHL1_000437).
9. Cobalt-precorrin 6 => Cobalt-dihydro-precorrin 6. Cobalt-precorrin 6 + NADH + H+ <=> Cobalt-dihydro-precorrin 6 + NAD+ (R05812, EC 1.3.1.106). Catalysed by precorrin-6A/cobalt-precorrin-6A reductase: cobK (CHL1_000465), cobK (CHL1_002753).
10. Cobalt-dihydro-precorrin 6 => Cobalt-precorrin 7. Cobalt-dihydro-precorrin 6 + S-Adenosyl-L-methionine <=> Cobalt-precorrin 7 + S-Adenosyl-L-homocysteine + CO2 (R07774, EC 2.1.1.196). Catalysed by cobalt-precorrin-6B (C15)-methyltransferase: CHL1_000440.
11. Cobalt-precorrin 7 => Cobalt-precorrin 8. Cobalt-precorrin 7 + S-Adenosyl-L-methionine <=> Cobalt-precorrin 8 + S-Adenosyl-L-homocysteine (R07775, EC 2.1.1.289). Catalysed by cobalt-precorrin-7 (C5)-methyltransferase: cbiE (CHL1_000438).
12. Cobalt-precorrin 8 <=> Cobyrinate (R05814, EC 5.4.99.60). Catalysed by precorrin-8X/cobalt-precorrin-8 methylmutase: CHL1_000435.
13. Cobyrinate => Cob(II)yrinate a,c diamide. Cobyrinate + 2 L-Glutamine + 2 ATP + 2 H2O <=> Cob(II)yrinate a,c diamide + 2 L-Glutamate + 2 ADP + 2 Orthophosphate (R05815, EC 6.3.5.11). Catalysed by cobyrinic acid a,c-diamide synthase: CHL1_000433.

[Pyrimidine ribonucleotide biosynthesis, UMP => UDP/UTP,CDP/CTP (module M00052, complete in this genome)]
1. UMP <=> UDP. ATP + UMP <=> ADP + UDP (R00158, EC 2.7.4.22). Catalysed by uridylate kinase: pyrH (CHL1_001766).
2. UDP <=> UTP. ATP + UDP <=> ADP + UTP (R00156, EC 2.7.4.6). Catalysed by nucleoside-diphosphate kinase: CHL1_001174, CHL1_001643.
3. UTP => CTP. ATP + UTP + Ammonia <=> ADP + Orthophosphate + CTP (R00571, EC 6.3.4.2). Catalysed by CTP synthase: CHL1_000516. Alternatively: ATP + UTP + L-Glutamine + H2O <=> ADP + Orthophosphate + CTP + L-Glutamate (R00573, EC 6.3.4.2). Catalysed by CTP synthase: CHL1_000516.
4. CTP <=> CDP. ATP + CDP <=> ADP + CTP (R00570, EC 2.7.4.6). Catalysed by nucleoside-diphosphate kinase: CHL1_001174, CHL1_001643.

[NAD biosynthesis, aspartate => quinolinate => NAD (module M00115, complete in this genome)]
1. L-Aspartate => Iminoaspartate. L-Aspartate + Oxygen <=> Iminoaspartate + Hydrogen peroxide (R00481, EC 1.4.3.16). Catalysed by L-aspartate oxidase: CHL1_000736.
2. Iminoaspartate => Quinolinate. Quinolinate + 2 H2O + Orthophosphate <=> Iminoaspartate + Glycerone phosphate (R04292, EC 2.5.1.72). Catalysed by quinolinate synthase: nadA (CHL1_000735).
3. Quinolinate => Nicotinate D-ribonucleotide. Nicotinate D-ribonucleotide + Diphosphate + CO2 <=> Quinolinate + 5-Phospho-alpha-D-ribose 1-diphosphate (R03348, EC 2.4.2.19). Catalysed by nicotinate-nucleotide pyrophosphorylase (carboxylating): nadC (CHL1_000737).
4. Nicotinate D-ribonucleotide => Deamino-NAD+. ATP + Nicotinate D-ribonucleotide <=> Diphosphate + Deamino-NAD+ (R03005, EC 2.7.7.18). Catalysed by nicotinate-nucleotide adenylyltransferase: nadD (CHL1_001651).
5. Deamino-NAD+ => NAD+. ATP + Deamino-NAD+ + L-Glutamine + H2O <=> AMP + Diphosphate + NAD+ + L-Glutamate (R00257, EC 6.3.5.1). Catalysed by NAD+ synthase (glutamine-hydrolysing): CHL1_000517.

[Coenzyme A biosynthesis, pantothenate => CoA (module M00120, complete in this genome)]
1. Pantothenate => D-4'-Phosphopantothenate. ATP + Pantothenate <=> ADP + D-4'-Phosphopantothenate (R03018, EC 2.7.1.33). Catalysed by type III pantothenate kinase: CHL1_000510.
2. D-4'-Phosphopantothenate => (R)-4'-Phosphopantothenoyl-L-cysteine. CTP + D-4'-Phosphopantothenate + L-Cysteine <=> CMP + Diphosphate + (R)-4'-Phosphopantothenoyl-L-cysteine (R04231, EC 6.3.2.5). Catalysed by phosphopantothenoylcysteine decarboxylase / phosphopantothenate---cysteine ligase: coaBC (CHL1_002480).
3. (R)-4'-Phosphopantothenoyl-L-cysteine => Pantetheine 4'-phosphate. (R)-4'-Phosphopantothenoyl-L-cysteine <=> Pantetheine 4'-phosphate + CO2 (R03269, EC 4.1.1.36). Catalysed by phosphopantothenoylcysteine decarboxylase / phosphopantothenate---cysteine ligase: coaBC.
4. Pantetheine 4'-phosphate => Dephospho-CoA. ATP + Pantetheine 4'-phosphate <=> Diphosphate + Dephospho-CoA (R03035, EC 2.7.7.3). Catalysed by pantetheine-phosphate adenylyltransferase: coaD (CHL1_002116).
5. Dephospho-CoA => CoA. ATP + Dephospho-CoA <=> ADP + CoA (R00130, EC 2.7.1.24). Catalysed by dephospho-CoA kinase: coaE (CHL1_002102).

[Adenine ribonucleotide biosynthesis, IMP => ADP,ATP (module M00049, complete in this genome)]
1. IMP => N6-(1,2-Dicarboxyethyl)-AMP. GTP + IMP + L-Aspartate <=> GDP + Orthophosphate + N6-(1,2-Dicarboxyethyl)-AMP (R01135, EC 6.3.4.4). Catalysed by adenylosuccinate synthase: CHL1_000168.
2. N6-(1,2-Dicarboxyethyl)-AMP => AMP. N6-(1,2-Dicarboxyethyl)-AMP <=> Fumarate + AMP (R01083, EC 4.3.2.2). Catalysed by adenylosuccinate lyase: purB (CHL1_001746).
3. AMP => ADP. ATP + AMP <=> 2 ADP (R00127, EC 2.7.4.3). Catalysed by adenylate kinase: CHL1_000664, CHL1_002098.
4. ADP => ATP. ATP + NDP <=> ADP + Nucleoside triphosphate (R00331, EC 2.7.4.6). Catalysed by nucleoside-diphosphate kinase: CHL1_001174, CHL1_001643.

[C1-unit interconversion, prokaryotes (module M00140, complete in this genome)]
1. Tetrahydrofolate => 5,10-Methylenetetrahydrofolate. 5,10-Methylenetetrahydrofolate + Glycine + H2O <=> Tetrahydrofolate + L-Serine (R00945, EC 2.1.2.1). Catalysed by glycine hydroxymethyltransferase: CHL1_002437.
2. 5,10-Methylenetetrahydrofolate <=> 5,10-Methenyltetrahydrofolate. 5,10-Methylenetetrahydrofolate + NADP+ <=> 5,10-Methenyltetrahydrofolate + NADPH (R01220, EC 1.5.1.5). Catalysed by methylenetetrahydrofolate dehydrogenase (NADP+) / methenyltetrahydrofolate cyclohydrolase: CHL1_002847.
3. 5,10-Methenyltetrahydrofolate <=> 10-Formyltetrahydrofolate. 5,10-Methenyltetrahydrofolate + H2O <=> 10-Formyltetrahydrofolate + H+ (R01655, EC 3.5.4.9). Catalysed by methylenetetrahydrofolate dehydrogenase (NADP+) / methenyltetrahydrofolate cyclohydrolase: CHL1_002847; methenyltetrahydrofolate cyclohydrolase: CHL1_002848.
4. 10-Formyltetrahydrofolate => Tetrahydrofolate. Tetrahydrofolate + Formate + ATP <=> ADP + Orthophosphate + 10-Formyltetrahydrofolate (R00943, EC 6.3.4.3). Catalysed by formate--tetrahydrofolate ligase: CHL1_001173, CHL1_002363, CHL1_002849, CHL1_002953.

[Lipoic acid biosynthesis, plants and bacteria, octanoyl-ACP => dihydrolipoyl-E2/H (module M00881, complete in this genome)]
1. Octanoyl-[acp] => [Lipoyl-carrier protein E2]-N6-octanoyl-L-lysine. Octanoyl-[acp] + Lipoyl-carrier protein E2 <=> [Lipoyl-carrier protein E2]-N6-octanoyl-L-lysine + Acyl-carrier protein (R12427, EC 2.3.1.181). Catalysed by lipoyl(octanoyl) transferase: lipB (CHL1_002273).
2. [Lipoyl-carrier protein E2]-N6-octanoyl-L-lysine => Enzyme N6-(dihydrolipoyl)lysine. [Lipoyl-carrier protein E2]-N6-octanoyl-L-lysine + [Fe-S] cluster scaffold protein carrying a [4Fe-4S]2+ cluster + 2 S-Adenosyl-L-methionine + 2 Reduced [2Fe-2S] ferredoxin + 8 H+ <=> Enzyme N6-(dihydrolipoyl)lysine + [Fe-S] cluster scaffold protein + 2 Hydrogen sulfide + 4 Fe2+ + 2 L-Methionine + 2 5'-Deoxyadenosine + 2 Oxidized [2Fe-2S] ferredoxin (R12423, EC 2.8.1.8). Catalysed by lipoyl synthase: lipA (CHL1_000047).
3. From the substrate of step 1: Octanoyl-[acp] => [Glycine cleavage system H]-N6-octanoyl-L-lysine. Octanoyl-[acp] + Glycine cleavage system H <=> [Glycine cleavage system H]-N6-octanoyl-L-lysine + Acyl-carrier protein (R12428, EC 2.3.1.181). Catalysed by lipoyl(octanoyl) transferase: lipB.
4. [Glycine cleavage system H]-N6-octanoyl-L-lysine => Dihydrolipoylprotein. [Glycine cleavage system H]-N6-octanoyl-L-lysine + [Fe-S] cluster scaffold protein carrying a [4Fe-4S]2+ cluster + 2 S-Adenosyl-L-methionine + 2 Reduced [2Fe-2S] ferredoxin + 8 H+ <=> Dihydrolipoylprotein + [Fe-S] cluster scaffold protein + 2 Hydrogen sulfide + 4 Fe2+ + 2 L-Methionine + 2 5'-Deoxyadenosine + 2 Oxidized [2Fe-2S] ferredoxin (R12424, EC 2.8.1.8). Catalysed by lipoyl synthase: lipA.

[Riboflavin biosynthesis, plants and bacteria, GTP => riboflavin/FMN/FAD (module M00125, partly present)]
1. GTP => 2,5-Diamino-6-(5-phospho-D-ribosylamino)pyrimidin-4(3H)-one. GTP + 4 H2O <=> Formate + 2,5-Diamino-6-(5-phospho-D-ribosylamino)pyrimidin-4(3H)-one + 2 Orthophosphate (R00425, EC 3.5.4.25). Catalysed by 3,4-dihydroxy 2-butanone 4-phosphate synthase / GTP cyclohydrolase II: CHL1_000035.
2. 2,5-Diamino-6-(5-phospho-D-ribosylamino)pyrimidin-4(3H)-one => 5-Amino-6-(5'-phosphoribosylamino)uracil. 2,5-Diamino-6-(5-phospho-D-ribosylamino)pyrimidin-4(3H)-one + H2O <=> 5-Amino-6-(5'-phosphoribosylamino)uracil + Ammonia (R03459, EC 3.5.4.26). Catalysed by diaminohydroxyphosphoribosylaminopyrimidine deaminase / 5-amino-6-(5-phosphoribosylamino)uracil reductase: ribD (CHL1_000033).
3. 5-Amino-6-(5'-phosphoribosylamino)uracil => 5-Amino-6-(5'-phospho-D-ribitylamino)uracil. 5-Amino-6-(5'-phospho-D-ribitylamino)uracil + NADP+ <=> 5-Amino-6-(5'-phosphoribosylamino)uracil + NADPH + H+ (R03458, EC 1.1.1.193). Catalysed by diaminohydroxyphosphoribosylaminopyrimidine deaminase / 5-amino-6-(5-phosphoribosylamino)uracil reductase: ribD.
4. 5-Amino-6-(5'-phospho-D-ribitylamino)uracil => 5-Amino-6-(1-D-ribitylamino)uracil. Reaction R07280.
5. New starting compound: D-Ribulose 5-phosphate => L-3,4-Dihydroxybutan-2-one 4-phosphate. D-Ribulose 5-phosphate <=> L-3,4-Dihydroxybutan-2-one 4-phosphate + Formate (R07281, EC 4.1.99.12). Catalysed by 3,4-dihydroxy 2-butanone 4-phosphate synthase / GTP cyclohydrolase II: CHL1_000035.
6. 5-Amino-6-(1-D-ribitylamino)uracil + L-3,4-Dihydroxybutan-2-one 4-phosphate => 6,7-Dimethyl-8-(D-ribityl)lumazine. 5-Amino-6-(1-D-ribitylamino)uracil + L-3,4-Dihydroxybutan-2-one 4-phosphate <=> 6,7-Dimethyl-8-(D-ribityl)lumazine + 2 H2O + Orthophosphate (R04457, EC 2.5.1.78). Catalysed by 6,7-dimethyl-8-ribityllumazine synthase: ribE (CHL1_000036).
7. 6,7-Dimethyl-8-(D-ribityl)lumazine => Riboflavin. 2 6,7-Dimethyl-8-(D-ribityl)lumazine <=> Riboflavin + 5-Amino-6-(1-D-ribitylamino)uracil (R00066, EC 2.5.1.9). Catalysed by riboflavin synthase: CHL1_000034.
8. Riboflavin => FMN. ATP + Riboflavin <=> ADP + FMN (R00549, EC 2.7.1.26). Catalysed by riboflavin kinase / FMN adenylyltransferase: CHL1_001757.
9. FMN => FAD. ATP + FMN <=> Diphosphate + FAD (R00161, EC 2.7.7.2). Catalysed by riboflavin kinase / FMN adenylyltransferase: CHL1_001757.

[Cobalamin biosynthesis, cobyrinate a,c-diamide => cobalamin (module M00122, partly present)]
1. Cob(II)yrinate a,c diamide => Adenosyl cobyrinate a,c diamide. Reaction R12184.
2. Adenosyl cobyrinate a,c diamide => Adenosyl cobyrinate hexaamide. Adenosyl cobyrinate a,c diamide + 4 L-Glutamine + 4 ATP + 4 H2O <=> Adenosyl cobyrinate hexaamide + 4 L-Glutamate + 4 Orthophosphate + 4 ADP (R05225, EC 6.3.5.10). Catalysed by adenosylcobyric acid synthase: CHL1_000466.
3. Adenosyl cobyrinate hexaamide => Adenosyl cobinamide. ATP + Adenosyl cobyrinate hexaamide + (R)-1-Aminopropan-2-ol <=> ADP + Orthophosphate + Adenosyl cobinamide (R07302, EC 6.3.1.10). Catalysed by adenosylcobinamide-phosphate synthase: cbiB (CHL1_000467).
4. Adenosyl cobinamide => Adenosyl cobinamide phosphate. Adenosyl cobinamide + ATP <=> Adenosyl cobinamide phosphate + ADP (R05221, EC 2.7.1.156). Catalysed by adenosylcobinamide kinase / adenosylcobinamide-phosphate guanylyltransferase: cobU (CHL1_000469). Alternatively: Adenosyl cobinamide + GTP <=> Adenosyl cobinamide phosphate + GDP (R06558, EC 2.7.1.156). Catalysed by adenosylcobinamide kinase / adenosylcobinamide-phosphate guanylyltransferase: cobU.
* Alternative to steps 3-4: Adenosyl cobyrinate hexaamide => Adenosyl cobinamide phosphate. Adenosyl cobyrinate hexaamide + D-1-Aminopropan-2-ol O-phosphate + ATP <=> Adenosyl cobinamide phosphate + ADP + Orthophosphate (R06529, EC 6.3.1.10). Catalysed by adenosylcobinamide-phosphate synthase: cbiB.
5. Adenosyl cobinamide phosphate => Adenosine-GDP-cobinamide. Adenosyl cobinamide phosphate + GTP <=> Adenosine-GDP-cobinamide + Diphosphate (R05222, EC 2.7.7.62). Catalysed by adenosylcobinamide kinase / adenosylcobinamide-phosphate guanylyltransferase: cobU.
6. New starting compound: Dimethylbenzimidazole => N1-(5-Phospho-alpha-D-ribosyl)-5,6-dimethylbenzimidazole. Nicotinate D-ribonucleotide + Dimethylbenzimidazole <=> Nicotinate + N1-(5-Phospho-alpha-D-ribosyl)-5,6-dimethylbenzimidazole + H+ (R04148, EC 2.4.2.21). Catalysed by nicotinate-nucleotide--dimethylbenzimidazole phosphoribosyltransferase: cobT (CHL1_000295), cobT (CHL1_002406).
7. N1-(5-Phospho-alpha-D-ribosyl)-5,6-dimethylbenzimidazole => alpha-Ribazole. Reaction R04594.
8. Adenosine-GDP-cobinamide + alpha-Ribazole => Cobamide coenzyme. Cobamide coenzyme + GMP <=> Adenosine-GDP-cobinamide + alpha-Ribazole (R05223, EC 2.7.8.26). Catalysed by adenosylcobinamide-GDP ribazoletransferase: cobS (CHL1_001858).

[Cobalamin biosynthesis, aerobic, uroporphyrinogen III => precorrin 2 => cobyrinate a,c-diamide (module M00925, partly present)]
1. Uroporphyrinogen III => Precorrin 2. Reaction R03194 (hemC), as in step 1 of module M00924.
2. Precorrin 2 => Precorrin 3A. S-Adenosyl-L-methionine + Precorrin 2 <=> S-Adenosyl-L-homocysteine + Precorrin 3A + H+ (R03948, EC 2.1.1.130). Catalysed by precorrin-2/cobalt-factor-2 C20-methyltransferase: cobI.
3. Precorrin 3A => Precorrin 3B. Reaction R05217.
4. Precorrin 3B => Precorrin 4. S-Adenosyl-L-methionine + Precorrin 3B <=> S-Adenosyl-L-homocysteine + Precorrin 4 (R05180, EC 2.1.1.131). Catalysed by precorrin-3B C17-methyltransferase / cobalt-factor III methyltransferase: cobJ.
5. Precorrin 4 => Precorrin 5. S-Adenosyl-L-methionine + Precorrin 4 <=> S-Adenosyl-L-homocysteine + Precorrin 5 (R05181, EC 2.1.1.133). Catalysed by precorrin-4/cobalt-precorrin-4 C11-methyltransferase: cobM.
6. Precorrin 5 => Precorrin 6X. Reaction R05219.
7. Precorrin 6X => Precorrin 6Y. Precorrin 6Y + NADP+ <=> Precorrin 6X + NADPH + H+ (R05150, EC 1.3.1.54). Catalysed by precorrin-6A/cobalt-precorrin-6A reductase: cobK.
8. Precorrin 6Y => Precorrin 8X. Reaction R05149.
9. Precorrin 8X <=> Hydrogenobyrinate (R05177, EC 5.4.99.61). Catalysed by precorrin-8X/cobalt-precorrin-8 methylmutase: CHL1_000435.
10. Hydrogenobyrinate => Hydrogenobyrinate a,c diamide. Hydrogenobyrinate + 2 L-Glutamine + 2 ATP + 2 H2O <=> Hydrogenobyrinate a,c diamide + 2 Orthophosphate + 2 L-Glutamate + 2 ADP (R05224, EC 6.3.5.9). Catalysed by cobyrinic acid a,c-diamide synthase: CHL1_000433.
11. Hydrogenobyrinate a,c diamide => Cob(II)yrinate a,c diamide. Reaction R05227.

[Thiamine biosynthesis, prokaryotes, AIR (+ DXP/tyrosine) => TMP/TPP (module M00127, partly present)]
1. Sulfur-carrier protein => Adenylyl-[sulfur-carrier protein]. Reaction R07459.
2. Adenylyl-[sulfur-carrier protein] => Thiocarboxy-[sulfur-carrier protein]. [Enzyme]-S-sulfanylcysteine + Adenylyl-[sulfur-carrier protein] + Reduced acceptor <=> AMP + Thiocarboxy-[sulfur-carrier protein] + [Enzyme]-cysteine + Acceptor (R07461, EC 2.8.1.4). Catalysed by tRNA uracil 4-sulfurtransferase: thiI (CHL1_002557).
3. New starting compound: L-Tyrosine => Iminoglycine. L-Tyrosine + S-Adenosyl-L-methionine + Reduced acceptor <=> Iminoglycine + 4-Cresol + 5'-Deoxyadenosine + L-Methionine + Acceptor (R10246, EC 4.1.99.19). Catalysed by 2-iminoacetate synthase: thiH (CHL1_000030), hydG (CHL1_000695).
4. 1-Deoxy-D-xylulose 5-phosphate + Iminoglycine + Thiocarboxy-[sulfur-carrier protein] => 2-[(2R,5Z)-2-Carboxy-4-methylthiazol-5(2H)-ylidene]ethyl phosphate. 1-Deoxy-D-xylulose 5-phosphate + Iminoglycine + Thiocarboxy-[sulfur-carrier protein] <=> 2-[(2R,5Z)-2-Carboxy-4-methylthiazol-5(2H)-ylidene]ethyl phosphate + Sulfur-carrier protein + 2 H2O (R10247, EC 2.8.1.10). Catalysed by thiazole synthase: CHL1_000029.
5. 2-[(2R,5Z)-2-Carboxy-4-methylthiazol-5(2H)-ylidene]ethyl phosphate => 2-(2-Carboxy-4-methylthiazol-5-yl)ethyl phosphate. Reaction R09977.
6. New starting compound: Aminoimidazole ribotide => 4-Amino-2-methyl-5-(phosphooxymethyl)pyrimidine. Aminoimidazole ribotide + S-Adenosyl-L-methionine <=> 4-Amino-2-methyl-5-(phosphooxymethyl)pyrimidine + 5'-Deoxyadenosine + L-Methionine + Formate + CO (R03472, EC 4.1.99.17). Catalysed by phosphomethylpyrimidine synthase: thiC (CHL1_000143).
7. 4-Amino-2-methyl-5-(phosphooxymethyl)pyrimidine => 4-Amino-5-hydroxymethyl-2-methylpyrimidine diphosphate. ATP + 4-Amino-2-methyl-5-(phosphooxymethyl)pyrimidine <=> ADP + 4-Amino-5-hydroxymethyl-2-methylpyrimidine diphosphate (R04509, EC 2.7.4.7). Catalysed by hydroxymethylpyrimidine/phosphomethylpyrimidine kinase: thiD (CHL1_003252).
8. 4-Amino-5-hydroxymethyl-2-methylpyrimidine diphosphate + 2-(2-Carboxy-4-methylthiazol-5-yl)ethyl phosphate => Thiamin monophosphate. 4-Amino-5-hydroxymethyl-2-methylpyrimidine diphosphate + 2-(2-Carboxy-4-methylthiazol-5-yl)ethyl phosphate <=> Thiamin monophosphate + Diphosphate + CO2 (R10712, EC 2.5.1.3). Catalysed by thiamine-phosphate pyrophosphorylase: CHL1_000031, thiE (CHL1_003254).
9. Thiamin monophosphate => Thiamin diphosphate. Reaction R00617.

[De novo pyrimidine biosynthesis, glutamine (+ PRPP) => UMP (module M00051, partly present)]
1. L-Glutamine => Carbamoyl phosphate. 2 ATP + L-Glutamine + HCO3- + H2O <=> 2 ADP + Orthophosphate + L-Glutamate + Carbamoyl phosphate (R00575, EC 6.3.5.5). Catalysed by carbamoyl-phosphate synthase large subunit: carB (CHL1_000170); carbamoyl-phosphate synthase small subunit: carA (CHL1_000169).
2. Carbamoyl phosphate => N-Carbamoyl-L-aspartate. Carbamoyl phosphate + L-Aspartate <=> Orthophosphate + N-Carbamoyl-L-aspartate (R01397, EC 2.1.3.2). Catalysed by aspartate carbamoyltransferase catalytic subunit: pyrB (CHL1_001410).
3. N-Carbamoyl-L-aspartate => (S)-Dihydroorotate. (S)-Dihydroorotate + H2O <=> N-Carbamoyl-L-aspartate (R01993, EC 3.5.2.3). Catalysed by dihydroorotase: CHL1_001413.
4. (S)-Dihydroorotate => Orotate. (S)-Dihydroorotate + NAD+ <=> Orotate + H+ + NADH (R01869, EC 1.3.1.14). Catalysed by dihydroorotate dehydrogenase (NAD+) catalytic subunit: CHL1_001416.
5. Orotate + 5-Phospho-alpha-D-ribose 1-diphosphate => Orotidine 5'-phosphate. Orotidine 5'-phosphate + Diphosphate <=> Orotate + 5-Phospho-alpha-D-ribose 1-diphosphate (R01870, EC 2.4.2.10). Catalysed by orotate phosphoribosyltransferase: pyrE (CHL1_001417).
6. Orotidine 5'-phosphate => UMP. Orotidine 5'-phosphate <=> UMP + CO2 (R00965, EC 4.1.1.23). Catalysed by orotidine-5'-phosphate decarboxylase: pyrF (CHL1_001414).

[Heme biosynthesis, plants and bacteria, glutamate => heme (module M00121, partly present)]
1. L-Glutamate => L-Glutamyl-tRNA(Glu). tRNA(Glu) + L-Glutamate + ATP <=> L-Glutamyl-tRNA(Glu) + Diphosphate + AMP (R05578, EC 6.1.1.24). Catalysed by nondiscriminating glutamyl-tRNA synthetase: gltX (CHL1_002161).
2. L-Glutamyl-tRNA(Glu) => (S)-4-Amino-5-oxopentanoate. L-Glutamyl-tRNA(Glu) + NADPH + H+ <=> (S)-4-Amino-5-oxopentanoate + tRNA(Glu) + NADP+ (R04109, EC 1.2.1.70). Catalysed by glutamyl-tRNA reductase: hemA (CHL1_000456).
3. (S)-4-Amino-5-oxopentanoate => 5-Aminolevulinate. 5-Aminolevulinate <=> (S)-4-Amino-5-oxopentanoate (R02272, EC 5.4.3.8). Catalysed by glutamate-1-semialdehyde 2,1-aminomutase: hemL (CHL1_000460).
4. 5-Aminolevulinate => Porphobilinogen. 2 5-Aminolevulinate <=> Porphobilinogen + 2 H2O (R00036, EC 4.2.1.24). Catalysed by porphobilinogen synthase: hemB (CHL1_000459).
5. Porphobilinogen => Hydroxymethylbilane. Reaction R00084.
6. Hydroxymethylbilane => Uroporphyrinogen III. Hydroxymethylbilane <=> Uroporphyrinogen III + H2O (R03165, EC 4.2.1.75). Catalysed by uroporphyrinogen III methyltransferase / synthase: hemC.
7. Uroporphyrinogen III => Coproporphyrinogen III. Uroporphyrinogen III <=> Coproporphyrinogen III + 4 CO2 (R03197, EC 4.1.1.37). Catalysed by uroporphyrinogen decarboxylase: CHL1_000719, CHL1_002301, CHL1_002309.
8. Coproporphyrinogen III => Protoporphyrinogen IX. Reaction R03220 or R06895.
9. Protoporphyrinogen IX => Protoporphyrin. Reaction R03222 or R09489 or R12605.
10. Protoporphyrin => Heme. Reaction R00310.

[Pimeloyl-ACP biosynthesis, BioC-BioH pathway, malonyl-ACP => pimeloyl-ACP (module M00572, partly present)]
1. Malonyl-[acyl-carrier protein] => Malonyl-[acp] methyl ester. Reaction R09543.
2. Malonyl-[acp] methyl ester => 3-Ketoglutaryl-[acp] methyl ester. Malonyl-[acp] methyl ester + Malonyl-[acyl-carrier protein] <=> 3-Ketoglutaryl-[acp] methyl ester + CO2 + Acyl-carrier protein (R10115, EC 2.3.1.179). Catalysed by 3-oxoacyl-[acyl-carrier-protein] synthase II: fabF (CHL1_001809).
3. 3-Ketoglutaryl-[acp] methyl ester => 3-Hydroxyglutaryl-[acp] methyl ester. 3-Ketoglutaryl-[acp] methyl ester + NADPH + H+ <=> 3-Hydroxyglutaryl-[acp] methyl ester + NADP+ (R10116, EC 1.1.1.100). Catalysed by 3-oxoacyl-[acyl-carrier protein] reductase: fabG (CHL1_001808), CHL1_001987, CHL1_002275.
4. 3-Hydroxyglutaryl-[acp] methyl ester => Enoylglutaryl-[acp] methyl ester. 3-Hydroxyglutaryl-[acp] methyl ester <=> Enoylglutaryl-[acp] methyl ester + H2O (R10117, EC 4.2.1.59). Catalysed by 3-hydroxyacyl-[acyl-carrier-protein] dehydratase: fabZ (CHL1_001811).
5. Enoylglutaryl-[acp] methyl ester => Glutaryl-[acp] methyl ester. Reaction R10118.
6. Glutaryl-[acp] methyl ester => 3-Ketopimeloyl-[acp] methyl ester. Glutaryl-[acp] methyl ester + Malonyl-[acyl-carrier protein] <=> 3-Ketopimeloyl-[acp] methyl ester + CO2 + Acyl-carrier protein (R10119, EC 2.3.1.179). Catalysed by 3-oxoacyl-[acyl-carrier-protein] synthase II: fabF.
7. 3-Ketopimeloyl-[acp] methyl ester => 3-Hydroxypimeloyl-[acp] methyl ester. 3-Ketopimeloyl-[acp] methyl ester + NADPH + H+ <=> 3-Hydroxypimeloyl-[acp] methyl ester + NADP+ (R10120, EC 1.1.1.100). Catalysed by 3-oxoacyl-[acyl-carrier protein] reductase: fabG, CHL1_001987, CHL1_002275.
8. 3-Hydroxypimeloyl-[acp] methyl ester => Enoylpimeloyl-[acp] methyl ester. 3-Hydroxypimeloyl-[acp] methyl ester <=> Enoylpimeloyl-[acp] methyl ester + H2O (R10121, EC 4.2.1.59). Catalysed by 3-hydroxyacyl-[acyl-carrier-protein] dehydratase: fabZ.
9. Enoylpimeloyl-[acp] methyl ester => Pimeloyl-[acyl-carrier protein] methyl ester. Reaction R10122.
10. Pimeloyl-[acyl-carrier protein] methyl ester => Pimeloyl-[acyl-carrier protein]. Reaction R09725.

[Pantothenate biosynthesis, valine/L-aspartate => pantothenate (module M00119, partly present)]
1. L-Valine <=> 3-Methyl-2-oxobutanoic acid. L-Valine + 2-Oxoglutarate <=> 3-Methyl-2-oxobutanoic acid + L-Glutamate (R01214, EC 2.6.1.42). Catalysed by branched-chain amino acid aminotransferase: CHL1_001631, CHL1_003085.
2. 3-Methyl-2-oxobutanoic acid => 2-Dehydropantoate. 5,10-Methylenetetrahydrofolate + 3-Methyl-2-oxobutanoic acid + H2O <=> Tetrahydrofolate + 2-Dehydropantoate (R01226, EC 2.1.2.11). Catalysed by 3-methyl-2-oxobutanoate hydroxymethyltransferase: panB (CHL1_000716), panB (CHL1_000756).
3. 2-Dehydropantoate => (R)-Pantoate. Reaction R02472.
4. New starting compound: L-Aspartate => beta-Alanine. L-Aspartate <=> beta-Alanine + CO2 (R00489, EC 4.1.1.11). Catalysed by aspartate 1-decarboxylase: CHL1_000754.
5. (R)-Pantoate + beta-Alanine => Pantothenate. ATP + (R)-Pantoate + beta-Alanine <=> AMP + Diphosphate + Pantothenate (R02473, EC 6.3.2.1). Catalysed by pantoate--beta-alanine ligase: panC (CHL1_000755).

[Further reactions]
* 4-Hydroxy-3-polyprenylbenzoate => 2-Polyprenylphenol. 2-Polyprenylphenol + CO2 <=> 4-Hydroxy-3-polyprenylbenzoate (R04985, EC 4.1.1.98). Catalysed by flavin prenyltransferase: CHL1_000350.
* 7,8-Dihydroneopterin => 6-(Hydroxymethyl)-7,8-dihydropterin. 7,8-Dihydroneopterin <=> Glycolaldehyde + 6-(Hydroxymethyl)-7,8-dihydropterin (R03504, EC 4.1.2.25). Catalysed by dihydroneopterin aldolase / 2-amino-4-hydroxy-6-hydroxymethyldihydropteridine diphosphokinase: folK (CHL1_002683).
* 6-(Hydroxymethyl)-7,8-dihydropterin => Dihydropteroate. 6-(Hydroxymethyl)-7,8-dihydropterin + 4-Aminobenzoate <=> Dihydropteroate + H2O (R03066, EC 2.5.1.15). Catalysed by dihydropteroate synthase: folP (CHL1_002682).
* 6-Hydroxymethyl-7,8-dihydropterin diphosphate => Dihydropteroate. 6-Hydroxymethyl-7,8-dihydropterin diphosphate + 4-Aminobenzoate <=> Diphosphate + Dihydropteroate (R03067, EC 2.5.1.15). Catalysed by dihydropteroate synthase: folP.
* Dihydropteroate => Dihydrofolate. ATP + Dihydropteroate + L-Glutamate <=> ADP + Orthophosphate + Dihydrofolate (R02237, EC 6.3.2.12, 6.3.2.17). Catalysed by dihydrofolate synthase / folylpolyglutamate synthase: CHL1_000512.
* D-Glucose 1-phosphate => UDP-glucose. UTP + D-Glucose 1-phosphate <=> Diphosphate + UDP-glucose (R00289, EC 2.7.7.9). Catalysed by UTP--glucose-1-phosphate uridylyltransferase: galU (CHL1_000200).
* UDP-glucose => UDP-glucuronate. UDP-glucose + H2O + 2 NAD+ <=> UDP-glucuronate + 2 NADH + 2 H+ (R00286, EC 1.1.1.22). Catalysed by UDPglucose 6-dehydrogenase: CHL1_000199, CHL1_002044.
* 2-Oxo-3-hydroxy-4-phosphobutanoate <=> O-Phospho-4-hydroxy-L-threonine. O-Phospho-4-hydroxy-L-threonine + 2-Oxoglutarate <=> 2-Oxo-3-hydroxy-4-phosphobutanoate + L-Glutamate (R05085, EC 2.6.1.52). Catalysed by phosphoserine aminotransferase: serC (CHL1_000690).
* Thiamin monophosphate => Thiamine. Thiamin monophosphate + H2O <=> Thiamine + Orthophosphate (R02135, EC 3.1.3.1). Catalysed by alkaline phosphatase: CHL1_003042.
* Thiamine => Thiamin diphosphate. ATP + Thiamine <=> AMP + Thiamin diphosphate (R00619, EC 2.7.6.2). Catalysed by thiamine pyrophosphokinase: CHL1_002122.
* Dethiobiotin => Biotin. Dethiobiotin + Sulfur donor + 2 S-Adenosyl-L-methionine + 2 e- + 2 H+ <=> Biotin + 2 L-Methionine + 2 5'-Deoxyadenosine (R01078, EC 2.8.1.6). Catalysed by biotin synthase: hydE (CHL1_000694).
* (2R)-3-Sulfolactate => 3-Sulfopyruvate. (2R)-3-Sulfolactate + NAD+ <=> 3-Sulfopyruvate + NADH + H+ (R07136, EC 1.1.1.337). Catalysed by L-2-hydroxycarboxylate dehydrogenase (NAD+): CHL1_001481.
* GTP => (8S)-3',8-Cyclo-7,8-dihydroguanosine 5'-triphosphate. GTP + S-Adenosyl-L-methionine + Reduced acceptor <=> (8S)-3',8-Cyclo-7,8-dihydroguanosine 5'-triphosphate + 5'-Deoxyadenosine + L-Methionine + Acceptor (R09394, EC 4.1.99.22). Catalysed by GTP 3',8-cyclase: moaA (CHL1_002441), moaA (CHL1_003349).
* (8S)-3',8-Cyclo-7,8-dihydroguanosine 5'-triphosphate => Precursor Z. (8S)-3',8-Cyclo-7,8-dihydroguanosine 5'-triphosphate + H2O <=> Precursor Z + Diphosphate (R11372, EC 4.6.1.17). Catalysed by cyclic pyranopterin monophosphate synthase: moaC (CHL1_002440).
* Adenylated molybdopterin => Molybdoenzyme molybdenum cofactor. Adenylated molybdopterin + Molybdate <=> Molybdoenzyme molybdenum cofactor + AMP + H2O (R09735, EC 2.10.1.1). Catalysed by molybdopterin molybdotransferase: CHL1_002442, CHL1_002443.
* L-Glutamate => gamma-L-Glutamyl-L-cysteine. ATP + L-Glutamate + L-Cysteine <=> ADP + Orthophosphate + gamma-L-Glutamyl-L-cysteine (R00894, EC 6.3.2.2). Catalysed by glutamate---cysteine ligase: gshAB (CHL1_002215).
* 7,8-Dihydroneopterin 3'-triphosphate => 7,8-Dihydroneopterin. 7,8-Dihydroneopterin 3'-triphosphate + 3 H2O <=> 7,8-Dihydroneopterin + 3 Orthophosphate (R04620, EC 3.1.3.1). Catalysed by alkaline phosphatase: CHL1_003042.
* Chorismate => 4-Amino-4-deoxychorismate. Chorismate + L-Glutamine <=> 4-Amino-4-deoxychorismate + L-Glutamate (R01716, EC 2.6.1.85). Catalysed by para-aminobenzoate synthetase component II: CHL1_003188; para-aminobenzoate synthetase component I: pabB (CHL1_003187).
* 2,3-Dimethyl-5-phytylquinol <=> gamma-Tocopherol (R07502, EC 5.5.1.24). Catalysed by tocopherol cyclase: CHL1_000153.
* 2-Methyl-6-phytylquinol <=> delta-Tocopherol (R07503, EC 5.5.1.24). Catalysed by tocopherol cyclase: CHL1_000153.
* Phylloquinone => Phylloquinol. Phylloquinone + NADH + H+ <=> Phylloquinol + NAD+ (R03816, EC 1.6.5.2). Catalysed by NAD(P)H dehydrogenase (quinone): CHL1_001170.
* GTP => 7,8-Dihydroneopterin 3'-triphosphate. GTP + H2O <=> 7,8-Dihydroneopterin 3'-triphosphate + Formate (R00424, EC 3.5.4.16). Catalysed by GTP cyclohydrolase IA: folE (CHL1_002680).
* 4-Methyl-5-(2-phosphooxyethyl)thiazole + 4-Amino-5-hydroxymethyl-2-methylpyrimidine diphosphate => Thiamin monophosphate. 4-Amino-5-hydroxymethyl-2-methylpyrimidine diphosphate + 4-Methyl-5-(2-phosphooxyethyl)thiazole <=> Diphosphate + Thiamin monophosphate (R03223, EC 2.5.1.3). Catalysed by thiamine-phosphate pyrophosphorylase: CHL1_000031, thiE.
* Menaquinone => Menaquinol. Menaquinone + H+ + NADH <=> Menaquinol + NAD+ (R02964, EC 1.6.5.2). Catalysed by NAD(P)H dehydrogenase (quinone): CHL1_001170.
* NAD+ => NADP+. ATP + NAD+ <=> ADP + NADP+ (R00104, EC 2.7.1.23). Catalysed by NAD+ kinase: CHL1_002532.
* 6-Hydroxymethyl-7,8-dihydropterin diphosphate => N-[(7,8-Dihydropterin-6-yl)methyl]-4-(beta-D-ribofuranosyl)aniline 5'-phosphate. 6-Hydroxymethyl-7,8-dihydropterin diphosphate + 4-(beta-D-Ribofuranosyl)aniline 5'-phosphate <=> N-[(7,8-Dihydropterin-6-yl)methyl]-4-(beta-D-ribofuranosyl)aniline 5'-phosphate + Diphosphate (R10339, EC 2.5.1.105). Catalysed by 7,8-dihydropterin-6-yl-methyl-4-(beta-D-ribofuranosyl)aminobenzene 5'-phosphate synthase: CHL1_003498.
* Tetrahydrofolate <=> THF-L-glutamate. ATP + Tetrahydrofolate + L-Glutamate <=> ADP + Orthophosphate + THF-L-glutamate (R00942, EC 6.3.2.17). Catalysed by dihydrofolate synthase / folylpolyglutamate synthase: CHL1_000512.
* UDP-glucuronate <=> UDP-D-galacturonate (R01385, EC 5.1.3.6). Catalysed by UDP-glucuronate 4-epimerase: CHL1_002045.
* 4-Amino-5-hydroxymethyl-2-methylpyrimidine => 4-Amino-2-methyl-5-(phosphooxymethyl)pyrimidine. ATP + 4-Amino-5-hydroxymethyl-2-methylpyrimidine <=> ADP + 4-Amino-2-methyl-5-(phosphooxymethyl)pyrimidine (R03471, EC 2.7.1.49). Catalysed by hydroxymethylpyrimidine/phosphomethylpyrimidine kinase: thiD.
* 5-(2-Hydroxyethyl)-4-methylthiazole => 4-Methyl-5-(2-phosphooxyethyl)thiazole. ATP + 5-(2-Hydroxyethyl)-4-methylthiazole <=> ADP + 4-Methyl-5-(2-phosphooxyethyl)thiazole (R04448, EC 2.7.1.50). Catalysed by hydroxyethylthiazole kinase: thiM (CHL1_003255).
* Enzyme N6-(dihydrolipoyl)lysine <=> Enzyme N6-(lipoyl)lysine. Enzyme N6-(dihydrolipoyl)lysine + NAD+ <=> Enzyme N6-(lipoyl)lysine + NADH + H+ (R07618, EC 1.8.1.4). Catalysed by dihydrolipoyl dehydrogenase: lpdA (CHL1_000133), lpdA (CHL1_000753), lpdA (CHL1_001694), lpdA (CHL1_002595), lpdA (CHL1_003361).
* Pyridoxal <=> Pyridoxal phosphate. ATP + Pyridoxal <=> ADP + Pyridoxal phosphate (R00174, EC 2.7.1.35). Catalysed by pyridoxine kinase: CHL1_000900.
* L-Methionine => S-Adenosyl-L-methionine. Orthophosphate + Diphosphate + S-Adenosyl-L-methionine <=> ATP + L-Methionine + H2O (R00177, EC 2.5.1.6). Catalysed by S-adenosylmethionine synthetase: metK (CHL1_002565).
* Nicotinate => Nicotinate D-ribonucleotide. Nicotinate D-ribonucleotide + Diphosphate + ADP + Orthophosphate <=> Nicotinate + 5-Phospho-alpha-D-ribose 1-diphosphate + ATP + H2O + H+ (R01724, EC 6.3.4.21). Catalysed by nicotinate phosphoribosyltransferase: CHL1_000184.
* Pyridoxine <=> Pyridoxine phosphate. ATP + Pyridoxine <=> ADP + Pyridoxine phosphate (R01909, EC 2.7.1.35). Catalysed by pyridoxine kinase: CHL1_000900.
* L-Cysteine => [Enzyme]-S-sulfanylcysteine. [Enzyme]-cysteine + L-Cysteine <=> [Enzyme]-S-sulfanylcysteine + L-Alanine (R07460, EC 2.8.1.7). Catalysed by cysteine desulfurase: CHL1_001627, CHL1_002313, CHL1_002558, nifS (CHL1_002794).
* Octanoic acid => [Lipoyl-carrier protein E2]-N6-octanoyl-L-lysine. ATP + Octanoic acid + Lipoyl-carrier protein E2 <=> [Lipoyl-carrier protein E2]-N6-octanoyl-L-lysine + AMP + Diphosphate (R12429, EC 6.3.1.20). Catalysed by lipoate---protein ligase: CHL1_000048, CHL1_002504, CHL1_002594.
* THF-polyglutamate <=> THF-polyglutamate. ATP + THF-polyglutamate(n) + L-Glutamate <=> ADP + Orthophosphate + THF-polyglutamate(n+1) (R04241, EC 6.3.2.17). Catalysed by dihydrofolate synthase / folylpolyglutamate synthase: CHL1_000512.

[Modules complete in this genome]
* Adenine ribonucleotide biosynthesis, IMP => ADP,ATP (M00049)
* Pyrimidine ribonucleotide biosynthesis, UMP => UDP/UTP,CDP/CTP (M00052)
* C1-unit interconversion, prokaryotes (M00140)
* NAD biosynthesis, aspartate => quinolinate => NAD (M00115)
* Coenzyme A biosynthesis, pantothenate => CoA (M00120)
* Lipoic acid biosynthesis, plants and bacteria, octanoyl-ACP => dihydrolipoyl-E2/H (M00881)
* Cobalamin biosynthesis, anaerobic, uroporphyrinogen III => sirohydrochlorin => cobyrinate a,c-diamide (M00924)
